# Cardiolipin Biosynthesis CL(14:0/20:4(5Z,8Z,11Z,14Z)/22:5(7Z,10Z,13Z,16Z,19Z)/22:5(7Z,10Z,13Z,16Z,19Z)) (SMP0202228)

Organism: Homo sapiens
Category: Metabolic

## Summary
Cardiolipin (CL) is an important component of the inner mitochondrial membrane where it constitutes about 20% of the total lipid composition. It is essential for the optimal function of numerous enzymes that are involved in mitochondrial energy metabolism (Wikipedia). Cardiolipin biosynthesis occurs mainly in the mitochondria, but there also exists an alternative synthesis route for CDP-diacylglycerol that takes place in the endoplasmic reticulum. This second route may supplement this pathway. All membrane-localized enzymes are coloured dark green in the image. First, dihydroxyacetone phosphate (or glycerone phosphate) from glycolysis is used by the cytosolic enzyme glycerol-3-phosphate dehydrogenase [NAD(+)] to synthesize sn-glycerol 3-phosphate. Second, the mitochondrial outer membrane enzyme glycerol-3-phosphate acyltransferase esterifies an acyl-group to the sn-1 position of sn-glycerol 3-phosphate to form 1-acyl-sn-glycerol 3-phosphate (lysophosphatidic acid or LPA). Third, the enzyme 1-acyl-sn-glycerol-3-phosphate acyltransferase converts LPA into phosphatidic acid (PA or 1,2-diacyl-sn-glycerol 3-phosphate) by esterifying an acyl-group to the sn-2 position of the glycerol backbone. PA is then transferred to the inner mitochondrial membrane to continue cardiolipin synthesis. Fourth, magnesium-dependent phosphatidate cytidylyltransferase catalyzes the conversion of PA into CDP-diacylglycerol. Fifth, CDP-diacylglycerol--glycerol-3-phosphate 3-phosphatidyltransferase synthesizes phosphatidylglycerophosphate (PGP). Sixth, phosphatidylglycerophosphatase and protein-tyrosine phosphatase dephosphorylates PGP to form phosphatidylglycerol (PG). Last, cardiolipin synthase catalyzes the synthesis of cardiolipin by transferring a phosphatidyl group from a second CDP-diacylglycerol to PG. It requires a divalent metal cation cofactor.

## Reactions among these elements
1. Dihydroxyacetone phosphate + NADH => Glycerol 3-phosphate + NAD; catalyst: Glycerol-3-phosphate dehydrogenase [NAD(+)], cytoplasmic (GPD1)
2. CDP-DG(14:0/20:4(5Z,8Z,11Z,14Z)) + Glycerol 3-phosphate => PGP(14:0/20:4(5Z,8Z,11Z,14Z)) + Cytidine monophosphate; catalyst: CDP-diacylglycerol--glycerol-3-phosphate 3-phosphatidyltransferase, mitochondrial
3. Tetradecanoyl-CoA  + Glycerol 3-phosphate => Coenzyme A + LysoPA(14:0/0:0); catalyst: Glycerol-3-phosphate acyltransferase (GPAM), glycerol-3-phosphate acyltransferase
4. LysoPA(14:0/0:0) + Arachidonyl-CoA => Coenzyme A + PA(14:0/20:4(5Z,8Z,11Z,14Z)); catalyst: 1-Acyl-sn-glycerol-3-phosphate acyltransferase epsilon

## Proteins
Glycerol-3-phosphate dehydrogenase [NAD(+)], cytoplasmic (GPD1, P21695); 1-Acyl-sn-glycerol-3-phosphate acyltransferase epsilon (AGPAT5, Q9NUQ2); Phosphatidate cytidylyltransferase 2 (CDS2, O95674); CDP-diacylglycerol--glycerol-3-phosphate 3-phosphatidyltransferase, mitochondrial (PGS1, Q32NB8); Phosphatidylglycerophosphatase and protein-tyrosine phosphatase 1 (PTPMT1, Q8WUK0); Cardiolipin synthase (CRLS1, Q9UJA2); Glycerol-3-phosphate acyltransferase

## Genes in the diagram
GPAM

## Metabolites
Arachidonyl-CoA; CDP-DG(14:0/20:4(5Z,8Z,11Z,14Z)); CDP-DG(22:5(7Z,10Z,13Z,16Z,19Z)/22:5(7Z,10Z,13Z,16Z,19Z)); Coenzyme A; Cytidine monophosphate; Cytidine triphosphate; Dihydroxyacetone phosphate; Glycerol 3-phosphate; Hydrogen Ion; LysoPA(14:0/0:0); NAD; NADH; PA(14:0/20:4(5Z,8Z,11Z,14Z)); PG(16:0/16:0); PGP(14:0/20:4(5Z,8Z,11Z,14Z)); Phosphate; Pyrophosphate; Tetradecanoyl-CoA ; Water

## References
PMID 16678169, PMID 21173190, PMID 22409430, PMID 18238778, PMID 16460752, PMID 24549054, PMID 7772607, PMID 14702039, PMID 17974005